Path2Models BMID000000142139: genome-scale metabolic model of Cronobacter sakazakii SP291
Generated automatically from KEGG and MetaCyc with the SuBliMinaL Toolbox for the Path2Models project (PMID 24180668). The file also holds 1109 placeholder transport steps without genes, one for each metabolite, which are not listed.

The model has 1195 reactions, 2161 metabolites and 747 genes. Metabolites by compartment: intracellular 1065, extracellular 1063, biomass 33.
The model assigns no subsystems; reactions are grouped by the KEGG pathway of their KEGG reaction, so a group may be only a fragment of its pathway. Arrows are two-way because the pipeline did not curate directions.

Subsystems (reactions, genes):
- Purine metabolism: 96, 75
- Pyrimidine metabolism: 77, 59
- Arginine and proline metabolism: 56, 40
- Glycolysis / Gluconeogenesis: 43, 58
- Fatty acid biosynthesis: 43, 16
- Pyruvate metabolism: 41, 54
- Amino sugar and nucleotide sugar metabolism: 41, 44
- Starch and sucrose metabolism: 36, 46
- Cysteine and methionine metabolism: 36, 35
- Alanine, aspartate and glutamate metabolism: 31, 26
- Phenylalanine, tyrosine and tryptophan biosynthesis: 31, 19
- Glycine, serine and threonine metabolism: 29, 33
- Ubiquinone and other terpenoid-quinone biosynthesis: 29, 21
- Glycerophospholipid metabolism: 29, 20
- Pentose phosphate pathway: 28, 32
- Galactose metabolism: 28, 21
- Carbon fixation pathways in prokaryotes: 28, 59
- Fatty acid degradation: 28, 10
- Methane metabolism: 27, 45
- Folate biosynthesis: 26, 17
- Citrate cycle (TCA cycle): 25, 35
- Glyoxylate and dicarboxylate metabolism: 25, 31
- One carbon pool by folate: 25, 17
- Valine, leucine and isoleucine biosynthesis: 24, 15
- Aminoacyl-tRNA biosynthesis: 23, 26
- Fructose and mannose metabolism: 22, 27
- Carotenoid biosynthesis: 22, 4
- Pentose and glucuronate interconversions: 21, 21
- Porphyrin and chlorophyll metabolism: 21, 19
- Carbon fixation in photosynthetic organisms: 20, 23
- Reactions with no subsystem: 20, 53
- Propanoate metabolism: 20, 19
- Fatty acid elongation: 20, 8
- Pantothenate and CoA biosynthesis: 20, 20
- Lipopolysaccharide biosynthesis: 20, 16
- Butanoate metabolism: 19, 28
- Nicotinate and nicotinamide metabolism: 19, 17
- Nitrogen metabolism: 18, 13
- Valine, leucine and isoleucine degradation: 17, 12
- Glutathione metabolism: 17, 19
- Terpenoid backbone biosynthesis: 17, 13
- Vitamin B6 metabolism: 17, 8
- Biotin metabolism: 17, 15
- Lysine biosynthesis: 15, 15
- Peptidoglycan biosynthesis: 14, 11
- Inositol phosphate metabolism: 13, 9
- Sulfur metabolism: 13, 13
- Thiamine metabolism: 13, 11
- Glycerolipid metabolism: 12, 11
- Riboflavin metabolism: 12, 9
- Biosynthesis of unsaturated fatty acids: 10, 13
- Cyanoamino acid metabolism: 10, 8
- beta-Alanine metabolism: 10, 9
- Histidine metabolism: 10, 8
- Phenylalanine metabolism: 10, 8
- Selenocompound metabolism: 10, 13
- Lysine degradation: 9, 9
- Streptomycin biosynthesis: 8, 8
- Tyrosine metabolism: 7, 8
- D-Glutamine and D-glutamate metabolism: 7, 7
- Tryptophan metabolism: 6, 7
- Benzoate degradation: 6, 6
- C5-Branched dibasic acid metabolism: 6, 11
- Chlorocyclohexane and chlorobenzene degradation: 6, 1
- Taurine and hypotaurine metabolism: 6, 8
- Lipoic acid metabolism: 6, 3
- Polyketide sugar unit biosynthesis: 4, 4
- Ether lipid metabolism: 4, 1
- Arachidonic acid metabolism: 4, 3
- Phenylpropanoid biosynthesis: 4, 3
- Aminobenzoate degradation: 3, 4
- Biosynthesis of siderophore group nonribosomal peptides: 3, 4
- Glucosinolate biosynthesis: 3, 3
- Phosphonate and phosphinate metabolism: 3, 4
- Butirosin and neomycin biosynthesis: 3, 3
- Sphingolipid metabolism: 3, 2
- Toluene degradation: 3, 2
- Nitrotoluene degradation: 3, 3
- Ascorbate and aldarate metabolism: 2, 2
- Geraniol degradation: 2, 2
- Novobiocin biosynthesis: 2, 3
- Isoquinoline alkaloid biosynthesis: 2, 2
- Tropane, piperidine and pyridine alkaloid biosynthesis: 2, 2
- Dioxin degradation: 2, 2
- Xylene degradation: 2, 2
- Fluorobenzoate degradation: 2, 1
- D-Alanine metabolism: 2, 4
- alpha-Linolenic acid metabolism: 2, 1
- Chloroalkane and chloroalkene degradation: 2, 4
- Naphthalene degradation: 2, 4
- Limonene and pinene degradation: 2, 2
- Caprolactam degradation: 2, 2
- Glycosphingolipid biosynthesis - ganglio series: 2, 1
- Retinol metabolism: 2, 2
- Glycosaminoglycan degradation: 2, 1
- Synthesis and degradation of ketone bodies: 1, 1
- Benzoxazinoid biosynthesis: 1, 1
- Biosynthesis of vancomycin group antibiotics: 1, 1
- Tetracycline biosynthesis: 1, 4
- Aflatoxin biosynthesis: 1, 4
- Biosynthesis of type II polyketide products: 1, 2
- Linoleic acid metabolism: 1, 1
- Zeatin biosynthesis: 1, 1
- Biosynthesis of ansamycins: 1, 4

Biomass reaction BIOMASS_REACTION: glycine + L-tyrosine zwitterion + L-aspartate(1-) + L-lysinium(1+) + L-threonine zwitterion + L-isoleucine zwitterion + L-leucine zwitterion + L-valine zwitterion + L-argininium(1+) + L-asparagine zwitterion + glutamate(1-) + L-glutamine zwitterion + L-proline + L-histidine zwitterion + L-alanine zwitterion + L-serine + L-cysteine zwitterion + L-methionine zwitterion + L-phenylalanine + L-tryptophan zwitterion + AMP + GMP(3-) + CMP + UMP(2-) + dAMP + dGMP(2-) + dCMP(2-) + dTMP + glycogen + ATP => ADP + phosphate + biomass